One subsystem of AGORA2 Helicobacter pylori Hp P 4, a genome-scale metabolic model of Helicobacter pylori Hp P 4, version 2.01: 7 reactions and 10 genes.
Reactions are grouped by the subsystem they have in other AGORA2 strains.

- ATP + proton + Isobutyrate, 2-Methylpropanoate ⇌ 2-Methylpropanoyl phosphate + ADP in the cytoplasm. ATP:branched-chain-fatty-acid 1-phosphotransferase, encoded by WP_000909659.1.
- Water + (S)-methylmalonyl-CoA(5-) ⇌ Methylmalonate + Coenzyme A + proton in the cytoplasm. (S)-Methylmalonyl-CoA hydrolase, encoded by AYS44_RS06030.
- Coenzyme A + 3-oxopropanoate + Nicotinamide adenine dinucleotide phosphate ⇌ proton + Malonyl-CoA + Nicotinamide adenine dinucleotide phosphate - reduced in the cytoplasm. 3-Oxopropanoate:NADP+ oxidoreductase (decarboxylating, CoA-acetylating), encoded by WP_000860975.1 or AYS44_RS06875.
- Malonyl-CoA + Pyruvate ⇌ Acetyl-CoA + Oxaloacetate in the cytoplasm. Malonyl CoA pyruvate carboxytransferase, encoded by WP_001124631.1 or AYS44_RS02745.
- (S)-methylmalonyl-CoA(5-) + Pyruvate ⇌ Oxaloacetate + Propanoyl-CoA in the cytoplasm. S 2 Methyl 3 oxopropanoyl CoA pyruvate carboxyltransferase, encoded by AYS44_RS02745 or WP_001124631.1.
- hydrogenphosphate + Propanoyl-CoA → Coenzyme A + Propanoyl phosphate in the cytoplasm. Phosphate acetyltransferase (EC 2.3.1.8), encoded by AYS44_RS06110 or WP_001191493.1.
- ADP + Propanoyl phosphate ⇌ ATP + Propionate in the cytoplasm. Propionate kinase (EC 2.7.2.1), encoded by AYS44_RS06105 or WP_000404805.1.

Genes: WP_000909659.1, WP_001124631.1, AYS44_RS02745, AYS44_RS06030, WP_000860975.1, AYS44_RS06875, AYS44_RS06105, WP_000404805.1, AYS44_RS06110, WP_001191493.1

Subsystem: Propanoate metabolism